One subsystem of Lactobacillus salivarius strain DSM 20492 (Tjmoutinho/Lactobacillus), a genome-scale metabolic model of Ligilactobacillus salivarius: 7 reactions and 9 genes.
The model file names no subsystems; reactions are grouped by the subsystem or pathway that their identifiers have in BiGG, VMH, KEGG or MetaCyc, so a group may be only a fragment of its pathway.

1. dTTP:alpha-D-glucose-1-phosphate thymidylyltransferase, EC 2.7.7.24
   Glucose-1-phosphate + TTP ⇌ PPi + dTDPglucose  (cytosol)
   Genes: 1624__SBML_DOT;SBML_DOT__peg_._254

2. dTDPglucose 4,6-hydro-lyase, EC 4.2.1.46
   dTDPglucose → H2O + dTDP-4-oxo-6-deoxy-D-glucose  (cytosol)
   Genes: 1624__SBML_DOT;SBML_DOT__peg_._252 or 1624__SBML_DOT;SBML_DOT__peg_._260

3. dTDP-4-dehydro-6-deoxy-D-glucose 3,5-epimerase, EC 5.1.3.13
   dTDP-4-oxo-6-deoxy-D-glucose ⇌ dTDP-4-oxo-L-rhamnose  (cytosol)
   Genes: 1624__SBML_DOT;SBML_DOT__peg_._253

4. dTDP-6-deoxy-L-mannose:NADP+ 4-oxidoreductase, EC 1.1.1.133
   NADP + dTDP-rhamnose ⇌ NADPH + H+ + dTDP-4-oxo-L-rhamnose  (cytosol)
   Genes: 1624__SBML_DOT;SBML_DOT__peg_._251 or 1624__SBML_DOT;SBML_DOT__peg_._251

5. 1D-myo-Inositol 3-phosphate phosphohydrolase, EC 3.1.3.25
   H2O + Inositol 3-phosphate → Phosphate + L-Inositol  (cytosol)
   Genes: 1624__SBML_DOT;SBML_DOT__peg_._1237

6. ATP:streptomycin 6-phosphotransferase, EC 2.7.1.72
   ATP + Streptomycin ⇌ ADP + Streptomycin 6-phosphate  (cytosol)
   Genes: 1624__SBML_DOT;SBML_DOT__peg_._1100 or 1624__SBML_DOT;SBML_DOT__peg_._352

7. ATP:D-glucose 6-phosphotransferase, EC 2.7.1.1, 2.7.1.2
   ATP + D-Glucose ⇌ ADP + H+ + D-glucose-6-phosphate  (cytosol)
   Genes: 1624__SBML_DOT;SBML_DOT__peg_._1137

Subsystem: Streptomycin biosynthesis